Fatty acid biosynthesis in Staphylococcus lugdunensis HKU09-01
Subsystem of 698737.3 (emmamglass/PATHGENN), a genome-scale metabolic model of Staphylococcus lugdunensis HKU09-01. It holds 43 reactions and 20 genes.
The model file names no subsystems; reactions are grouped by the subsystem or pathway that their identifiers have in BiGG, VMH, KEGG or MetaCyc, so a group may be only a fragment of its pathway.
The model names genes by KEGG entries, such as slg:SLGD_01230. These are probably homologs, not this organism's own genes.

- Acetyl-CoA + H2CO3 + ATP → Malonyl-CoA + ADP + Phosphate + H+ in the cytosol. ACCOACr (EC 6.4.1.2), encoded by slg:SLGD_01230 or slg:SLGD_01312 or slg:SLGD_01313 or slg:SLGD_01388 or slg:SLGD_01387 or slg:SLGD_01229.
- H+ + Malonyl-CoA + ACP ⇌ Malonyl-acyl-carrierprotein- + CoA in the cytosol. FabD (EC 2.3.1.39, 2.3.1.85, 2.3.1.86), encoded by slg:SLGD_01676.
- Butyryl-ACP + Malonyl-acyl-carrierprotein- ⇌ CO2 + 3-Oxohexanoyl-[acp] + ACP in the cytosol. 3-oxo-hexanoyl-[acyl-carrier protein] synthase (EC 2.3.1.179, 2.3.1.180, 2.3.1.41), encoded by slg:SLGD_01881.
- D-3-Hydroxyhexanoyl-[acp] + NADP ⇌ 3-Oxohexanoyl-[acp] + NADPH in the cytosol. 3-Hydroxyhexanoyl-[Acyl-Carrier Protein] Reductase (EC 1.1.1.100, 2.3.1.85, 2.3.1.86), encoded by slg:SLGD_00349 or sch:Sphch_3974 or slg:SLGD_00219 or slg:SLGD_01675 or slg:SLGD_00216 or dte:Dester_1016 or slg:SLGD_01614.
- Octanoyl-ACP + H2O ⇌ octanoate + ACP + H+ in the cytosol. Fatty-Acyl-Acp Hydrolase (N-C8:0) (EC 3.1.2.-, 3.1.2.14), encoded by bfm:BP422_17875 or beo:BEH_10690.
- Decanoyl-ACP + H2O ⇌ Decanoate + H+ + ACP in the cytosol. Fatty-Acyl-Acp Hydrolase (N-C10:0) (EC 3.1.2.-, 3.1.2.14), encoded by bfm:BP422_17875 or beo:BEH_10690.
- Dodecanoyl-ACP + H2O ⇌ ddca + H+ + ACP in the cytosol. 3.1.2.21-RXN (EC 3.1.2.14), encoded by bfm:BP422_17875 or beo:BEH_10690.
- Myristoyl-ACP + Malonyl-acyl-carrierprotein- ⇌ CO2 + 3-oxohexadecanoyl-acp + ACP in the cytosol. 3-oxoacyl-[acyl-carrier-protein] synthase (EC 2.3.1.179, 2.3.1.180, 2.3.1.41), encoded by slg:SLGD_01881.
- R-3-hydroxypalmitoyl-acyl-carrierprotein- + NADP + 2 H+ ⇌ 3-oxohexadecanoyl-acp + NADPH in the cytosol. (3R)-3-Hydroxypalmitoyl-[acyl-carrier-protein]:NADP+ oxidoreductase (EC 1.1.1.100, 2.3.1.85, 2.3.1.86), encoded by slg:SLGD_00349 or sch:Sphch_3974 or slg:SLGD_00219 or slg:SLGD_01675 or slg:SLGD_00216 or dte:Dester_1016 or slg:SLGD_01614.
- Octanoyl-ACP + Malonyl-acyl-carrierprotein- ⇌ CO2 + 3-oxodecanoyl-acp + ACP in the cytosol. 3-oxo-decanoyl-[acyl-carrier protein] synthase (EC 2.3.1.179, 2.3.1.180, 2.3.1.41), encoded by slg:SLGD_01881.
- (R)-3-Hydroxydecanoyl-[acyl-carrier protein] + NADP ⇌ 3-oxodecanoyl-acp + NADPH + H+ in the cytosol. (3R)-3-Hydroxydecanoyl-[acyl-carrier-protein]:NADP+ oxidoreductase (EC 1.1.1.100, 2.3.1.85, 2.3.1.86), encoded by slg:SLGD_00349 or sch:Sphch_3974 or slg:SLGD_00219 or slg:SLGD_01675 or slg:SLGD_00216 or dte:Dester_1016 or slg:SLGD_01614.
- Dodecanoyl-ACP + Malonyl-acyl-carrierprotein- ⇌ CO2 + 3-oxotetradecanoyl-acp + ACP in the cytosol. Beta-Ketoacyl-Acp Synthetase (EC 2.3.1.179, 2.3.1.180, 2.3.1.41), encoded by slg:SLGD_01881.
- HMA + NADP ⇌ 3-oxotetradecanoyl-acp + NADPH in the cytosol. 3-Oxo-Meristoyl-[Acyl-Carrier Protein] Reductase (EC 1.1.1.100, 2.3.1.85, 2.3.1.86), encoded by slg:SLGD_00349 or sch:Sphch_3974 or slg:SLGD_00219 or slg:SLGD_01675 or slg:SLGD_00216 or dte:Dester_1016 or slg:SLGD_01614.
- H+ + Hexanoyl-ACP + Malonyl-acyl-carrierprotein- ⇌ CO2 + 3-oxooctanoyl-acp + ACP in the cytosol. 3-oxo-octanoyl-[acyl-carrier protein] synthase (EC 2.3.1.179, 2.3.1.180, 2.3.1.41), encoded by slg:SLGD_01881.
- (R)-3-Hydroxyoctanoyl-[acyl-carrier protein] + NADP ⇌ 3-oxooctanoyl-acp + NADPH + H+ in the cytosol. (3R)-3-Hydroxyoctanoyl-[acyl-carrier-protein]:NADP+ oxidoreductase (EC 1.1.1.100, 2.3.1.85, 2.3.1.86), encoded by slg:SLGD_00349 or sch:Sphch_3974 or slg:SLGD_00219 or slg:SLGD_01675 or slg:SLGD_00216 or dte:Dester_1016 or slg:SLGD_01614.
- Acetyl-ACP + Malonyl-acyl-carrierprotein- ⇌ CO2 + Acetoacetyl-ACP + ACP in the cytosol. Acetoacetyl-[Acyl-Carrier Protein] Synthase (EC 2.3.1.179, 2.3.1.180, 2.3.1.41), encoded by slg:SLGD_01881.
- (R)-3-Hydroxybutanoyl-[acyl-carrier protein] + NADP ⇌ Acetoacetyl-ACP + NADPH in the cytosol. (3R)-3-Hydroxybutanoyl-[acyl-carrier protein]:NADP+ oxidoreductase (EC 1.1.1.100, 2.3.1.85, 2.3.1.86), encoded by slg:SLGD_00349 or sch:Sphch_3974 or slg:SLGD_00219 or slg:SLGD_01675 or slg:SLGD_00216 or dte:Dester_1016 or slg:SLGD_01614.
- Decanoyl-ACP + Malonyl-acyl-carrierprotein- ⇌ CO2 + 3-oxododecanoyl-acp + ACP in the cytosol. 3-oxo-dodecanoyl-[acyl-carrier protein] synthase (EC 2.3.1.179, 2.3.1.180, 2.3.1.41), encoded by slg:SLGD_01881.
- D-3-Hydroxydodecanoyl-[acp] + NADP ⇌ 3-oxododecanoyl-acp + NADPH in the cytosol. 3-Oxo-Dodecanoyl-[Acyl-Carrier Protein] Reductase (EC 1.1.1.100, 2.3.1.85, 2.3.1.86), encoded by slg:SLGD_00349 or sch:Sphch_3974 or slg:SLGD_00219 or slg:SLGD_01675 or slg:SLGD_00216 or dte:Dester_1016 or slg:SLGD_01614.
- H+ + hexadecanoyl-acp + Malonyl-acyl-carrierprotein- ⇌ 3-Oxostearoyl-[acp] + CO2 + ACP in the cytosol. 3-Oxoacyl-[Acyl-Carrier-Protein] Synthase Homolog (EC 2.3.1.-, 2.3.1.179, 2.3.1.41), encoded by slg:SLGD_01881.
- Acetyl-CoA + ACP → CoA + Acetyl-ACP in the cytosol. acetyl-CoA:[acyl-carrier-protein] S-acetyltransferase (EC 2.3.1.179, 2.3.1.180, 2.3.1.38), no gene assigned.
- Myristoyl-ACP + NAD ⇌ (2E)-Tetradecenoyl-[acp] + NADH + 2 H+ in the cytosol. C-acyltransferase(decarboxylating, oxoacyl- and enoyl-reducing) (EC 1.3.1.9, 2.3.1.86), encoded by slg:SLGD_01858.
- NADP + Myristoyl-ACP ⇌ NADPH + 2 H+ + (2E)-Tetradecenoyl-[acp] in the cytosol. C-acyltransferase(decarboxylating, oxoacyl- and enoyl-reducing and (EC 1.3.1.10, 2.3.1.85), encoded by slg:SLGD_01858.
- HMA ⇌ H2O + (2E)-Tetradecenoyl-[acp] in the cytosol. Fatty-Acid Synthase (EC 2.3.1.85, 2.3.1.86, 4.2.1.59), encoded by slg:SLGD_00924.
- Palmitate + ATP + CoA → Palmitoyl-CoA + PPi + AMP + H+ in the cytosol. Acyl-Coenzyme A Ligase (EC 6.2.1.3), encoded by slg:SLGD_01668.
- (R)-3-Hydroxyoctanoyl-[acyl-carrier protein] ⇌ H2O + (2E)-Octenoyl-[acp] in the cytosol. Fatty-Acid Synthase (EC 2.3.1.85, 2.3.1.86, 4.2.1.58), encoded by slg:SLGD_00924.
- (2E)-Octenoyl-[acp] + NADPH + H+ ⇌ NADP + Octanoyl-ACP in the cytosol. Enoyl-[Acyl-Carrier-Protein] Reductase (Nadph) (N-C8:0) (EC 1.3.1.10, 1.3.1.39, 2.3.1.85), encoded by slg:SLGD_01858.
- NAD + Octanoyl-ACP ⇌ NADH + H+ + (2E)-Octenoyl-[acp] in the cytosol. Trans Oct-2-Enoyl-[Acp] Reductase (EC 1.3.1.9, 2.3.1.86), encoded by slg:SLGD_01858.
- D-3-Hydroxyhexanoyl-[acp] ⇌ H2O + (2E)-Hexenoyl-[acp] in the cytosol. Fatty-Acid Synthase (EC 2.3.1.85, 2.3.1.86, 4.2.1.58), encoded by slg:SLGD_00924.
- (2E)-Hexenoyl-[acp] + NADPH + H+ ⇌ Hexanoyl-ACP + NADP in the cytosol. Enoyl-[Acyl-Carrier-Protein] Reductase (Nadph) (N-C6:0) (EC 1.3.1.10, 1.3.1.39, 2.3.1.85), encoded by slg:SLGD_01858.
- NAD + Hexanoyl-ACP ⇌ NADH + H+ + (2E)-Hexenoyl-[acp] in the cytosol. Trans Hex-2-Enoyl-[Acp]-Reductase (EC 1.3.1.9, 2.3.1.86), encoded by slg:SLGD_01858.
- (R)-3-Hydroxydecanoyl-[acyl-carrier protein] ⇌ H2O + H+ + (2E)-Decenoyl-[acp] in the cytosol. Fatty-Acid Synthase (EC 2.3.1.85, 2.3.1.86, 4.2.1.58), encoded by slg:SLGD_00924.
- NAD + Decanoyl-ACP ⇌ (2E)-Decenoyl-[acp] + NADH + 2 H+ in the cytosol. 2enoyl-acp reductase (c10:0) (EC 1.3.1.9, 2.3.1.86), encoded by slg:SLGD_01858.
- NADPH + 2 H+ + (2E)-Decenoyl-[acp] ⇌ NADP + Decanoyl-ACP in the cytosol. Enoyl-[Acyl-Carrier-Protein] Reductase (Nadph) (N-C10:0) (EC 1.3.1.10, 2.3.1.85), encoded by slg:SLGD_01858.
- (R)-3-Hydroxybutanoyl-[acyl-carrier protein] ⇌ H2O + But-2-enoyl-[acyl-carrier protein] in the cytosol. Crotonoyl-[Acyl-Carrier-Protein] Hydratase (EC 4.2.1.58), encoded by slg:SLGD_00924.
- Butyryl-ACP + NAD ⇌ But-2-enoyl-[acyl-carrier protein] + NADH + 2 H+ in the cytosol. 2enoyl-acp reductase (c4:0) (EC 1.3.1.9, 2.3.1.86), encoded by slg:SLGD_01858.
- NADPH + 2 H+ + But-2-enoyl-[acyl-carrier protein] ⇌ NADP + Butyryl-ACP in the cytosol. Enoyl-[Acyl-Carrier-Protein] Reductase (Nadph) (N-C4:0) (EC 1.3.1.10), encoded by slg:SLGD_01858.
- D-3-Hydroxydodecanoyl-[acp] ⇌ H2O + (2E)-Dodecenoyl-[acp] in the cytosol. Fatty-Acid Synthase (EC 2.3.1.85, 2.3.1.86, 4.2.1.58), encoded by slg:SLGD_00924.
- NAD + Dodecanoyl-ACP ⇌ (2E)-Dodecenoyl-[acp] + NADH + 2 H+ in the cytosol. Trans Dodec-2-Enoyl-[Acp] Reductase (EC 1.3.1.9, 2.3.1.86), encoded by slg:SLGD_01858.
- NADPH + 2 H+ + (2E)-Dodecenoyl-[acp] ⇌ NADP + Dodecanoyl-ACP in the cytosol. Enoyl-[Acyl-Carrier-Protein] Reductase (Nadph) (N-C12:0) (EC 1.3.1.10, 1.3.1.39, 2.3.1.85), encoded by slg:SLGD_01858.
- 2 H+ + R-3-hydroxypalmitoyl-acyl-carrierprotein- ⇌ H2O + (2E)-Hexadecenoyl-[acp] in the cytosol. Fatty-Acid Synthase (EC 2.3.1.85, 2.3.1.86, 4.2.1.61), encoded by slg:SLGD_00924.
- (2E)-Hexadecenoyl-[acp] + NADPH + H+ ⇌ hexadecanoyl-acp + NADP in the cytosol. Hexadecanoyl-[Acyl-Carrier Protein:Malonyl-Coa (EC 1.3.1.10, 2.3.1.85), encoded by slg:SLGD_01858.
- NAD + hexadecanoyl-acp ⇌ NADH + H+ + (2E)-Hexadecenoyl-[acp] in the cytosol. 2enoyl-acp reductase (c16:0) (EC 1.3.1.9, 2.3.1.86), encoded by slg:SLGD_01858.